One subsystem of KBase model GCF_000016745.1, a genome-scale metabolic model of Geotalea uraniireducens Rf4: 5 reactions and 12 genes.
The model file names no subsystems; reactions are grouped by the subsystem or pathway that their identifiers have in BiGG, VMH, KEGG or MetaCyc, so a group may be only a fragment of its pathway.

- S-Adenosyl-L-methionine + S + Dethiobiotin → L-Methionine + H+ + BIOT + 5'-Deoxyadenosine in the cytosol. Biotin synthase (EC 2.8.1.6), encoded by GURA_RS11380.
- NADH + H+ + 2-C-methyl-D-erythritol2-4-cyclodiphosphate → H2O + NAD + 1-Hydroxy-2-methyl-2-butenyl 4-diphosphate in the cytosol. 2C-methyl-D-erythritol 2,4 cyclodiphosphate dehydratase, encoded by GURA_RS14245.
- ATP + L-Tyrosine + L-Cysteine + 1-deoxy-D-xylulose5-phosphate → H2O + CO2 + PPi + AMP + L-Alanine + 2 H+ + 4-Methyl-5--2-phosphoethyl-thiazole + 4-Hydroxy-benzylalcohol in the cytosol. thiazole phosphate synthesis, encoded by GURA_RS11755 and GURA_RS07600 and GURA_RS11230 and GURA_RS07935 and GURA_RS20065 and GURA_RS15775 and GURA_RS18635 and GURA_RS20070 and GURA_RS18640.
- S-Adenosyl-L-methionine + 2 H+ + Cobalt-precorrin 2 ⇌ S-Adenosyl-homocysteine + Cobalt-precorrin 3 in the cytosol. Cobalt-precorrin-2 C(20)-methyltransferase (EC 2.1.1.151), encoded by GURA_RS00180.
- S-Adenosyl-L-methionine + 2-Demethylmenaquinone 8 → S-Adenosyl-homocysteine + H+ + Menaquinone 8 in the cytosol. S-adenosylmethione:2-demethylmenaquinone methyltransferase, no gene assigned.

Subsystem: Cofactor and Prosthetic Group Biosynthesis